Glycine, serine, alanine, and threonine metabolism in Campylobacter jejuni subsp jejuni 1336
Subsystem of AGORA2 Campylobacter jejuni subsp jejuni 1336, a genome-scale metabolic model of Campylobacter jejuni subsp jejuni 1336, version 2.01. It holds 14 reactions and 16 genes.

- L-aspartate + ATP → 4-Phospho-L-aspartate + ADP in the cytosol. aspartate kinase, irreversible, encoded by 683082.3.1749.peg.
- L-Aspartate 4-semialdehyde + Nicotinamide adenine dinucleotide phosphate + hydrogenphosphate ⇌ 4-Phospho-L-aspartate + proton + Nicotinamide adenine dinucleotide phosphate - reduced in the cytosol. aspartate-semialdehyde dehydrogenase (EC 1.2.1.11), encoded by 683082.3.657_2.peg.
- Choline + Nicotinamide adenine dinucleotide → betaine aldehyde + proton + Nicotinamide adenine dinucleotide - reduced in the cytosol. choline dehydrogenase (EC 1.1.1.-, 1.1.1.1), encoded by C1336_RS00625.
- S-Aminomethyldihydrolipoylprotein + 5,6,7,8-Tetrahydrofolate → Dihydrolipolprotein + 5,10-Methylenetetrahydrofolate + Ammonium in the cytosol. glycine cleavage complex (EC 2.1.2.10), encoded by WP_002860998.1 or C1336_RS07165.
- L-serine + 5,6,7,8-Tetrahydrofolate ⇌ Glycine + Water + 5,10-Methylenetetrahydrofolate in the cytosol. Glycine Hydroxymethyltransferase, Reversible (EC 2.1.2.1), encoded by 683082.3.1578.peg.
- L-homoserine + Nicotinamide adenine dinucleotide ⇌ L-Aspartate 4-semialdehyde + proton + Nicotinamide adenine dinucleotide - reduced in the cytosol. homoserine dehydrogenase (NADH) (EC 1.1.1.3), encoded by 683082.3.1346.peg.
- L-homoserine + Nicotinamide adenine dinucleotide phosphate ⇌ L-Aspartate 4-semialdehyde + proton + Nicotinamide adenine dinucleotide phosphate - reduced in the cytosol. homoserine dehydrogenase (NADPH) (EC 1.1.1.3), encoded by 683082.3.1346.peg.
- ATP + L-homoserine → ADP + proton + O-phosphonato-L-homoserine(2-) in the cytosol. homoserine kinase (EC 2.7.1.39), encoded by 683082.3.982_6.peg.
- Water + O-phosphonato-L-homoserine(2-) → hydrogenphosphate + L-threonine in the cytosol. Threonine Synthase (EC 4.2.3.1), encoded by 683082.3.231.peg.
- L-threonine → 2-Oxobutanoate + Ammonium in the cytosol. L-Threonine Deaminase (EC 4.3.1.19), encoded by 683082.3.250_1.peg or 683082.3.251_1.peg.
- Water + proton + O-Carbamoyl-L-serine ⇌ Carbon dioxide + 2 Ammonium + Pyruvate in the cytosol. O-carbamoyl-L-serine ammonia-lyase (decarboxylating; pyruvate-forming), encoded by WP_002855898.1.
- 3-Phospho-D-glycerate + Nicotinamide adenine dinucleotide ⇌ 3-phosphonatooxypyruvate(3-) + proton + Nicotinamide adenine dinucleotide - reduced in the cytosol. 3-Phospho-D-glycerateNAD+ 2-oxidoreductase (EC 1.1.1.95), encoded by 683082.3.1075.peg or 683082.3.472.peg.
- 3-phosphonatooxypyruvate(3-) + L-glutamate → 2-Oxoglutarate + O-Phospho-L-serine in the cytosol. Phosphoserine Transaminase (EC 2.6.1.52), encoded by 683082.3.1501_2.peg.
- Water + O-Phospho-L-serine → hydrogenphosphate + L-serine in the cytosol. Phosphoserine Phosphatase (L-Serine) (EC 3.1.3.3), encoded by 683082.3.1454_4.peg.